AGORA 1.03 Bacteroides sp. 4_1_36: Heme synthesis
Organism: Bacteroides sp. 4_1_36
4 reactions.

1. glutamate-1-semialdehyde aminotransferase (G1SAT), EC 5.4.3.8
   L-Glutamate 1-semialdehyde <-> 5-Amino-4-oxopentanoate  (cytosol)

2. Porphobilinogen Synthase (PPBNGS), EC 4.2.1.24
   2 5-Amino-4-oxopentanoate -> 2 H2O + H+ + Porphobilinogen  (cytosol)

3. Hydroxymethylbilane Synthase (HMBS), EC 2.5.1.61, 4.3.1.8
   H2O + 4 Porphobilinogen -> Hydroxymethylbilane + 4 Ammonium  (cytosol)

4. Uroporphyrinogen-Iii Synthase (UPP3S), EC 4.2.1.75
   Hydroxymethylbilane -> H2O + Uroporphyrinogen III  (cytosol)